Thiamine metabolism in Homo sapiens
Subsystem of MCF-7 (SysBioChalmers/EnzymeConstrained_humanModels), a genome-scale metabolic model of Homo sapiens. It holds 3 reactions and 2 genes.

reaction | equation | compartment | EC | gene rule | PMID
(No1) | ATP [cytosol] + thiamin [cytosol] + 0.00402576 prot_Q9H3S4 [extracellular] => AMP [cytosol] + thiamin-PP [cytosol] | several | - | TPK1 | -
(No1) | ATP [cytosol] + thiamin-PP [cytosol] + 0.00402576 prot_Q9H3S4 [extracellular] => ADP [cytosol] + thiamin-PPP [cytosol] | several | - | TPK1 | -
(No1) | H2O [cytosol] + thiamin-PP [cytosol] + 0.0322997 prot_Q9BSD7 [extracellular] => Pi [cytosol] + thiamin-P [cytosol] | several | - | NTPCR | -

Genes: TPK1, NTPCR